allOutput (diCenzo-GC/S_meliloti_pSymA_swapping): Lipopolysaccharide biosynthesis
Organism: an organism or community that the file does not name
18 reactions and 8 genes.
The model file names no subsystems; reactions are grouped by the subsystem or pathway that their identifiers have in BiGG, VMH, KEGG or MetaCyc, so a group may be only a fragment of its pathway.

- Sedoheptulose7-phosphate → D-Glycero-D-manno-heptose7-phosphate in the cytosol. sedoheptulose 7-phosphate isomerase (EC 5.3.1.28), encoded by unknown gene.
- ATP + D-Glycero-D-manno-heptose7-phosphate → ADP + D-Glycero-D-manno-heptose1-7-bisphosphate in the cytosol. D-glycero-D-manno-heptose 7-phosphate kinase (EC 2.7.1.167), encoded by unknown gene.
- H2O + D-Glycero-D-manno-heptose1-7-bisphosphate → H+ + Phosphate + D-Glycero-D-manno-heptose1-phosphate in the cytosol. D-glycero-D-manno-heptose 1,7-bisphosphate phosphatase (EC 3.1.3.82), encoded by unknown gene.
- ATP + D-Glycero-D-manno-heptose1-phosphate → PPi + ADP-D-glycero-D-manno-heptose in the cytosol. D-glycero-D-manno-hepose 1-phosphate adenyltransferase (EC 2.7.7.70), encoded by unknown gene.
- ADP-D-glycero-D-manno-heptose → ADP-L-glycero-D-manno-heptose in the cytosol. ADP-D-glycero-D-manno-heptose 6-epimerase (EC 5.1.3.20), encoded by unknown gene.
- H2O + Phosphoenolpyruvate + D-Arabinose5-phosphate → H+ + Phosphate + 3-Deoxy-D-manno-octulosonate8-phosphate in the cytosol. 2-Dehydro-3-deoxy-D-octonate-8-phosphate (EC 2.5.1.55, 4.1.2.16), encoded by Annotated_BL225C.CDS.8211.
- H2O + 3-Deoxy-D-manno-octulosonate8-phosphate → H+ + Phosphate + KDO in the cytosol. 3-Deoxy-D-manno-octulosonate-8-phosphate 8-phosphohydrolase (EC 3.1.3.45), encoded by unknown gene.
- KDO + CTP → PPi + CMP-KDO in the cytosol. CTP:3-deoxy-D-manno-octulosonate cytidylyltransferase (EC 2.7.7.38), encoded by Annotated_BL225C.CDS.10464.
- CMP-KDO + Lipid IV(A) → CMP + KDO-lipid IV(A) in the cytosol. 3-deoxy-D-manno-octulosonic acid transferase (EC 2.4.99.12), encoded by unknown gene.
- CMP-KDO + KDO-lipid IV(A) → CMP + kdo2-lipid iva in the cytosol. 3-deoxy-D-manno-octulosonic acid transferase (EC 2.4.99.13), encoded by unknown gene.
- kdo2-lipid iva + Dodecanoyl-ACP → Lauroyl-KDO2-lipid IV(A) + ACP in the cytosol. Endotoxin Synthesis (lauroyl transferase) (EC 2.3.1.-, 2.3.1.241), encoded by Annotated_BL225C.CDS.8882.
- Lauroyl-KDO2-lipid IV(A) + Myristoyl-ACP → ACP + kdo2-lipid a in the cytosol. Endotoxin Synthesis (myristoyl transferase) (EC 2.3.1.-), encoded by unknown gene.
- HMA + UDP-N-acetylglucosamine → ACP + UDP-3-O-(beta-hydroxymyristoyl)-N-acetylglucosamine in the cytosol. 3 Hydroxytetradecanoly acyl carrier protein UDP N acetyl (EC 2.3.1.129), encoded by Annotated_BL225C.CDS.8277.
- H2O + UDP-3-O-(beta-hydroxymyristoyl)-N-acetylglucosamine ⇌ Acetate + UDP-3-O-(beta-hydroxymyristoyl)-D-glucosamine in the cytosol. UDP-3-O-acetylglucosamine deacetylase (EC 3.5.1.108), encoded by Annotated_BL225C.CDS.9121.
- HMA + UDP-3-O-(beta-hydroxymyristoyl)-D-glucosamine → H+ + UDP-2,3-bis(3-hydroxytetradecanoyl)glucosamine + ACP in the cytosol. UDP-3-O-(3-hydroxymyristoyl)glucosamine acyltransferase (EC 2.3.1.191), encoded by Annotated_BL225C.CDS.8275.
- H2O + UDP-2,3-bis(3-hydroxytetradecanoyl)glucosamine → UMP + Lipid X in the cytosol. UDP-2,3-bis(3-hydroxytetradecanoyl)glucosamine diphosphatase (EC 3.6.1.54), encoded by unknown gene.
- UDP-2,3-bis(3-hydroxytetradecanoyl)glucosamine + Lipid X ⇌ UDP + Lipid A disaccharide in the cytosol. UDP-2,3-bis(3-hydroxytetradecanoyl)-beta-D-glucosamine:2,3-bis-(3- (EC 2.4.1.182), encoded by Annotated_BL225C.CDS.8279.
- ATP + Lipid A disaccharide ⇌ ADP + Lipid IV(A) in the cytosol. ATP:2,3,2',3'-tetrakis(3-hydroxytetradecanoyl)-D-glucosaminyl-beta- (EC 2.7.1.130), encoded by Annotated_BL225C.CDS.7569.